Path2Models BMID000000141767: Tropane, piperidine and pyridine alkaloid biosynthesis
Organism: Thermosipho melanesiensis (strain BI429 / DSM 12029)
2 reactions and 4 genes.
The model assigns no subsystems; reactions are grouped by the KEGG pathway of their KEGG reaction, so a group may be only a fragment of its pathway. Arrows are two-way because the pipeline did not curate directions.

1. L-Phenylalanine:2-oxoglutarate aminotransferase, EC 2.6.1.1, 2.6.1.24, 2.6.1.42, 2.6.1.5, 2.6.1.57, 2.6.1.58, 2.6.1.60, 2.6.1.7, 2.6.1.9
   2-oxoglutarate + L-phenylalanine <=> keto-phenylpyruvate + L-glutamate  (intracellular)
   Genes: Tmel_0860 or Tmel_0376 or Tmel_1242 or MetaCyc_GHM1_1295_MONOMER

2. L-phenylalanine:pyruvate aminotransferase, EC 2.6.1.58
   pyruvate + L-phenylalanine <=> keto-phenylpyruvate + L-alanine zwitterion  (intracellular)
   Genes: Tmel_0376 or Tmel_0860 or Tmel_1242

Genes: Tmel_0860, Tmel_0376, Tmel_1242, MetaCyc_GHM1_1295_MONOMER